Valine, leucine, and isoleucine metabolism in Cryptobacterium curtum DSM 15641
Subsystem of AGORA 1.03 Cryptobacterium curtum DSM 15641, a genome-scale metabolic model of Cryptobacterium curtum DSM 15641. It holds 25 reactions and 16 genes.

1. dihydroxy-acid dehydratase (2,3-dihydroxy-3-methylbutanoate) (DHAD1), EC 4.2.1.9
   (R)-2,3-Dihydroxy-3-methylbutanoate -> 3-methyl-2-oxobutanoate + H2O  (cytosol)
   Genes: 469378.4.peg.563

2. 3-methyl-2-oxobutanoate synthase (3MOBS)
   3-Carboxy-3-hydroxy-4-methylpentanoate + CoA + H+ <-> 3-methyl-2-oxobutanoate + Acetyl-CoA + H2O  (cytosol)
   Genes: 469378.4.peg.559

3. 2-oxoisovalerate dehydrogenase (acylating; 3-methyl-2-oxobutanoate) (OIVD2), EC 1.2.1.25
   3-methyl-2-oxobutanoate + CoA + NAD+ -> CO2 + isobutyryl-CoA(4-) + NADH  (cytosol)

4. acyl-CoA dehydrogenase (Isobutiryl-CoA) (ACOADH2), EC 1.3.99.2
   2 isobutyryl-CoA(4-) + O2 -> 2 2-Methylprop-2-enoyl-CoA + 2 H2O  (cytosol)
   Genes: g.1643.peg.1262

5. Valine Transaminase (VALTA), EC 2.6.1.42, 2.6.1.6
   2-Oxoglutarate + L-valine <-> 3-methyl-2-oxobutanoate + L-glutamate(1-)  (cytosol)
   Genes: 469378.4.peg.543

6. Isoleucine Transaminase (ILETA), EC 2.6.1.42
   2-Oxoglutarate + L-isoleucine <-> 3-methyl-2-oxopentanoate + L-glutamate(1-)  (cytosol)
   Genes: 469378.4.peg.543

7. 2-oxoisovalerate dehydrogenase (acylating; 3-methyl-2-oxopentanoate) (OIVD3), EC 1.2.1, 1.2.1.25
   3-methyl-2-oxopentanoate + CoA + NAD+ -> 2-methylbutanoyl-CoA(4-) + CO2 + NADH  (cytosol)
   Genes: unknown gene

8. (S)-2-methylbutanoyl-CoA:oxygen 2,3-oxidoreductase (ACOAD20), EC 1.3.99.2
   2 2-methylbutanoyl-CoA(4-) + O2 -> 2 2-methylcrotonoyl-CoA(4-) + 2 H2O  (cytosol)
   Genes: g.1643.peg.1262

9. Leucine Transaminase (LEUTA), EC 2.6.1.42, 2.6.1.6, 2.6.1.67
   2-Oxoglutarate + L-leucine <-> 4-methyl-2-oxopentanoate + L-glutamate(1-)  (cytosol)
   Genes: 469378.5.peg.826

10. 2-oxoisovalerate dehydrogenase (acylating; 4-methyl-2-oxopentaoate) (OIVD1r), EC 1.2.1, 1.2.1.25
   4-methyl-2-oxopentanoate + CoA + NAD+ <-> CO2 + Isovaleryl-CoA + NADH  (cytosol)
   Genes: unknown gene

11. 3 hydroxyisobutyrate dehydrogenase (HIBD)
   3-hydroxy-2-methylpropanoate + NAD+ -> 2-methyl-3-oxopropanoate + H+ + NADH  (cytosol)
   Genes: g.1643.peg.955

12. 3-isopropylmalate dehydrogenase (EC 1.1.1.85) (IPMDr)
   3-Carboxy-2-hydroxy-4-methylpentanoate + NAD+ <-> 3-Carboxy-4-methyl-2-oxopentanoate + H+ + NADH  (cytosol)
   Genes: 469378.4.peg.137

13. 2-Oxo-4-methyl-3-carboxypentanoate decarboxylation (OMCDC), EC 1.1.1.85
   3-Carboxy-4-methyl-2-oxopentanoate + H+ -> 4-methyl-2-oxopentanoate + CO2  (cytosol)
   Genes: g.1643.peg.32

14. 3-isopropylmalate dehydratase (IPPMIa), EC 4.2.1.33
   3-Carboxy-2-hydroxy-4-methylpentanoate <-> 2-Isopropylmaleate + H2O  (cytosol)
   Genes: 469378.4.peg.135 or 469378.4.peg.136

15. 2-isopropylmalate hydratase (IPPMIb), EC 4.2.1.33
   2-Isopropylmaleate + H2O <-> 3-Carboxy-3-hydroxy-4-methylpentanoate  (cytosol)
   Genes: g.1643.peg.643 or g.1643.peg.453 or (g.1643.peg.453 and g.1643.peg.643)

16. ketol-acid reductoisomerase (2,3-dihydroxy-3-methylbutanoate) (KARA1), EC 1.1.1.383, 1.1.1.86
   (R)-2,3-Dihydroxy-3-methylbutanoate + NADP+ <-> (S)-2-Acetolactate + H+ + NADPH  (cytosol)
   Genes: 469378.4.peg.560

17. 2-Acetolactate pyruvate-lyase (carboxylating) (ACLS_b), EC 2.2.1.6
   (S)-2-Acetolactate + Thiamine diphosphate <-> Hydroxy ethyl Thiamin diphosphate + pyruvate  (cytosol)
   Genes: 469378.4.peg.561 or 469378.4.peg.562

18. (S)-2-Aceto-2-hydroxybutanoate pyruvate-lyase (carboxylating) (ACHBPL)
   2-Oxobutanoate + Hydroxy ethyl Thiamin diphosphate <-> (S)-2-Aceto-2-hydroxybutanoate + Thiamine diphosphate  (cytosol)
   Genes: 469378.4.peg.561 or 469378.4.peg.562

19. (S)-2-Aceto-2-hydroxybutanoate isomerase (2AHBUTI)
   (S)-2-Aceto-2-hydroxybutanoate <-> (R)-3-Hydroxy-3-methyl-2-oxopentanoate  (cytosol)
   Genes: g.1643.peg.1095 or g.1643.peg.1095

20. (R)-2,3-Dihydroxy-3-methylpentanoate:NADP+ oxidoreductase (23DHMPO)
   (R)-2,3-Dihydroxy-3-methylpentanoate + NADP+ <-> (R)-3-Hydroxy-3-methyl-2-oxopentanoate + H+ + NADPH  (cytosol)
   Genes: g.1643.peg.1095 or g.1643.peg.1095

21. ketol-acid reductoisomerase (2-Acetolactate) (KARA2), EC 1.1.1.86
   (S)-2-Aceto-2-hydroxybutanoate + H+ + NADPH <-> (R)-2,3-Dihydroxy-3-methylpentanoate + NADP+  (cytosol)
   Genes: 469378.4.peg.560

22. Dihydroxy-acid dehydratase (2,3-dihydroxy-3-methylpentanoate) (DHAD2), EC 4.2.1.9
   (R)-2,3-Dihydroxy-3-methylpentanoate -> 3-methyl-2-oxopentanoate + H2O  (cytosol)
   Genes: 469378.4.peg.563

23. pyruvatethiamin diphosphate acetaldehydetransferase (ACLS_a)
   H+ + pyruvate + Thiamine diphosphate -> CO2 + Hydroxy ethyl Thiamin diphosphate  (cytosol)
   Genes: 469378.4.peg.561 or 469378.4.peg.562

24. (S)-2-Acetolactate isomerase (ALACI)
   (S)-2-Acetolactate <-> 2-Oxo-3-hydroxyisovalerate  (cytosol)
   Genes: g.1643.peg.1095

25. ketol-acid reductoisomerase (2,3-dihydroxy-3-methylbutanoate) (KARA3)
   (R)-2,3-Dihydroxy-3-methylbutanoate + NADP+ <-> 2-Oxo-3-hydroxyisovalerate + H+ + NADPH  (cytosol)
   Genes: 469378.4.peg.560